Exchange and demand reactions in Lachnospiraceae bacterium XBB1006
Subsystem of 1520827.0 (lanl/friendlyNets), a genome-scale metabolic model of Lachnospiraceae bacterium XBB1006. It holds 95 reactions.

Boundary reactions, extracellular space, both ways: L-methionine R-oxide; Pb; L-alanylglycine; ala-L-Thr-L; ala-L-glu-L; Salicin; Cd2+; Cbl; GLUM; D-Fructose; H+; Ca2+; Cu2+; L-Leucine; D-Mannitol; Cys-Gly; L-Arginine; Ornithine; Ni2+; hexanesulfonate; Maltose; K+; Gly-Met; Phosphate; L-Methionine; Zn2+; ala-L-asp-L; Sucrose; Melibiose; ethanesulfonate; Dulcose; Taurine; Gly-Phe; Spermidine; D-Methionine; N-Acetyl-D-glucosamine; Gly-Cys; Ursin; Putrescine; Gly-Gln; Riboflavin; Sorbitol; D-Mannose; Fe2+; Isethionate; butanesulfonate; Gly-Tyr; Na+; L-Methionine S-oxide; Hg2+; Ala-Leu; L-Cysteate; gly-asp-L; D-Glucose; MOPS; TRHL; Sulfoacetate; gly-pro-L; Sulfate; Gly-Leu; L-Isoleucine; Vitamin B12; gly-glu-L; methanesulfonate; Ala-Gln; Uracil; met-L-ala-L; L-Valine; gly-asn-L; Ala-His; Thiamin; CELB; Calomide; Ala-Ala; H2O; Mg; fe3; O2; CO2.
Boundary reactions, cytosol, leaves the system: S-Adenosyl-4-methylthio-2-oxobutanoate; Biomass; glycogen(n-1).
Boundary reactions, extracellular space, enters the system: L-Lysine; Mn2+; Folate; L-Tryptophan; Adenosine; GSH; Co2+; Heme; Cl-; Nitrate; BIOT; 1,2-Diacyl-sn-glycerol dioctadecanoyl.
Boundary reactions, extracellular space, leaves the system: 2-Oxobutyrate.